Metabolic pathways - Thermoanaerobacterium xylanolyticum (part 4 of 5)
KEGG pathway txy01100
Organism: Thermoanaerobacterium xylanolyticum (Prokaryotes > Bacteria > Clostridia > Thermoanaerobacterium)
Genes are placed on KEGG's reference pathway by orthology. The organism may not use every step.

[Further reactions]
  D-Ribose 5-phosphate <=> 5-Phospho-alpha-D-ribose 1-diphosphate. ATP + D-Ribose 5-phosphate <=> AMP + 5-Phospho-alpha-D-ribose 1-diphosphate (R01049, EC 2.7.6.1). Catalysed by ribose-phosphate pyrophosphokinase: Thexy_0147.
  D-Ribose 5-phosphate + D-Glyceraldehyde 3-phosphate + L-Glutamine <=> Pyridoxal phosphate. D-Ribose 5-phosphate + D-Glyceraldehyde 3-phosphate + L-Glutamine <=> Pyridoxal phosphate + L-Glutamate + 3 H2O + Orthophosphate (R10089, EC 4.3.3.6). Catalysed by pyridoxal 5'-phosphate synthase pdxS subunit: Thexy_1813; pyridoxal 5'-phosphate synthase pdxT subunit: Thexy_1812.
  2-Oxoadipate <=> Glutaryl-CoA. 2-Oxoadipate + CoA + NAD+ <=> Glutaryl-CoA + CO2 + NADH + H+ (R01933, EC 1.2.1.-). Catalysed by dihydrolipoyl dehydrogenase: Thexy_0469, Thexy_0914.
  4,4'-Diaponeurosporenic acid <=> Glucosyl-4,4'-diaponeurosporenoate (R07655, EC 2.4.1.-). Catalysed by 4,4'-diaponeurosporenoate glycosyltransferase: Thexy_0474.
  Malonyl-[acyl-carrier protein] + Hexadecanoyl-[acp] <=> 3-Oxostearoyl-[acp]. Hexadecanoyl-[acp] + Malonyl-[acyl-carrier protein] <=> 3-Oxostearoyl-[acp] + Acyl-carrier protein + CO2 (R07762, EC 2.3.1.179). Catalysed by 3-oxoacyl-[acyl-carrier-protein] synthase II: Thexy_1358.
  3-Oxostearoyl-[acp] <=> (3R)-3-Hydroxyoctadecanoyl-[acyl-carrier protein]. 3-Oxostearoyl-[acp] + NADPH + H+ <=> (3R)-3-Hydroxyoctadecanoyl-[acyl-carrier protein] + NADP+ (R07763, EC 1.1.1.100). Catalysed by 3-oxoacyl-[acyl-carrier protein] reductase: Thexy_0057, Thexy_1360.
  (3R)-3-Hydroxyoctadecanoyl-[acyl-carrier protein] <=> (2E)-Octadecenoyl-[acp]. (3R)-3-Hydroxyoctadecanoyl-[acyl-carrier protein] <=> (2E)-Octadecenoyl-[acp] + H2O (R07764, EC 2.3.1.-, 4.2.1.-). Catalysed by 3-hydroxyacyl-[acyl-carrier-protein] dehydratase: Thexy_2165.
  (2E)-Octadecenoyl-[acp] <=> Octadecanoyl-[acyl-carrier protein]. (2E)-Octadecenoyl-[acp] + NADH + H+ <=> Octadecanoyl-[acyl-carrier protein] + NAD+ (R07765, EC 1.3.1.9). Catalysed by enoyl-[acyl-carrier protein] reductase II: Thexy_1362.
  Octanoic acid <=> [Lipoyl-carrier protein E2]-N6-octanoyl-L-lysine. ATP + Octanoic acid + Lipoyl-carrier protein E2 <=> [Lipoyl-carrier protein E2]-N6-octanoyl-L-lysine + AMP + Diphosphate (R12429, EC 6.3.1.20). Catalysed by lipoate---protein ligase: Thexy_0913.
  Retinol <=> Retinal. Retinol + NAD+ <=> Retinal + NADH + H+ (R02124, EC 1.1.1.1). Catalysed by alcohol dehydrogenase: Thexy_0372.
  CoA <=> Acyl-carrier protein. CoA + Apo-[acyl-carrier protein] <=> Adenosine 3',5'-bisphosphate + Acyl-carrier protein (R01625, EC 2.7.8.-). Catalysed by 4'-phosphopantetheinyl transferase: Thexy_1852.
  Propanoyl-CoA <=> Propanoyl phosphate. Propanoyl-CoA + Orthophosphate <=> Propanoyl phosphate + CoA (R00921, EC 2.3.1.8). Catalysed by phosphate acetyltransferase: Thexy_1369.
  Fumarate <=> L-Aspartate. L-Aspartate <=> Fumarate + Ammonia (R00490, EC 4.3.1.1). Catalysed by aspartate ammonia-lyase: Thexy_0216.
  L-Glutamate <=> L-Glutamine. L-Glutamine + H2O <=> L-Glutamate + Ammonia (R00256, EC 6.3.5.5). Catalysed by carbamoyl-phosphate synthase large subunit: Thexy_0207; carbamoyl-phosphate synthase small subunit: Thexy_0206.
  L-Glutamate <=> D-Glutamate (R00260, EC 5.1.1.3). Catalysed by glutamate racemase: Thexy_0716.
  2-Oxoglutarate <=> L-Glutamate. 2 L-Glutamate + NADP+ <=> L-Glutamine + 2-Oxoglutarate + NADPH + H+ (R00114, EC 1.4.1.13). Catalysed by glutamate synthase (NADPH) small chain: Thexy_1543.
  2-Oxoglutarate <=> L-Glutamate. L-Glutamate + NAD+ + H2O <=> 2-Oxoglutarate + Ammonia + NADH + H+ (R00243, EC 1.4.1.2). Catalysed by glutamate dehydrogenase: Thexy_1625.
  (4R)-4-Hydroxy-2-oxoglutarate <=> L-erythro-4-Hydroxyglutamate. L-erythro-4-Hydroxyglutamate + 2-Oxoglutarate <=> (4R)-4-Hydroxy-2-oxoglutarate + L-Glutamate (R05052, EC 2.6.1.1). Catalysed by aspartate aminotransferase: Thexy_0848, Thexy_1256.
  Glycine <=> L-Threonine. L-Threonine <=> Glycine + Acetaldehyde (R00751, EC 4.1.2.48). Catalysed by threonine aldolase: Thexy_0185.
  Ammonia <=> Hydroxylamine. Ammonia + NAD+ + H2O <=> Hydroxylamine + NADH + H+ (R00143, EC 1.7.99.1). Catalysed by hydroxylamine reductase: Thexy_2317.
  Ammonia <=> Carbamoyl phosphate. ATP + Ammonia + HCO3- <=> ADP + Carbamoyl phosphate + H2O (R00150, EC 2.7.2.2). Catalysed by carbamate kinase: Thexy_0176, Thexy_0667.
  (S)-Lactate <=> (R)-Lactate (R01450, EC 5.1.2.1). Catalysed by lactate racemase: Thexy_2106.
  Acetyl phosphate <=> Acetate. Acetyl phosphate + H2O <=> Acetate + Orthophosphate (R00317, EC 3.6.1.7). Catalysed by acylphosphatase: Thexy_0811.
  Pyruvate <=> Acetyl-CoA. Acetyl-CoA + Formate <=> CoA + Pyruvate (R00212, EC 2.3.1.54). Catalysed by formate C-acetyltransferase: Thexy_0062.
  Pyruvate <=> (S)-Lactate. (S)-Lactate + NAD+ <=> Pyruvate + NADH + H+ (R00703, EC 1.1.1.27). Catalysed by L-lactate dehydrogenase: Thexy_2062.
  L-Cysteate <=> 3-Sulfopyruvate. L-Cysteate + 2-Oxoglutarate <=> 3-Sulfopyruvate + L-Glutamate (R02433, EC 2.6.1.1). Catalysed by aspartate aminotransferase: Thexy_0848, Thexy_1256.
  D-Alanine <=> D-Alanyl-D-alanine. ATP + 2 D-Alanine <=> ADP + Orthophosphate + D-Alanyl-D-alanine (R01150, EC 6.3.2.4). Catalysed by D-alanine-D-alanine ligase: Thexy_0178.
  3-Sulfinylpyruvate <=> 3-Sulfino-L-alanine. 3-Sulfino-L-alanine + 2-Oxoglutarate <=> 3-Sulfinylpyruvate + L-Glutamate (R02619, EC 2.6.1.1). Catalysed by aspartate aminotransferase: Thexy_0848, Thexy_1256.
  L-Cysteine + [Enzyme]-cysteine <=> [Enzyme]-S-sulfanylcysteine. [Enzyme]-cysteine + L-Cysteine <=> [Enzyme]-S-sulfanylcysteine + L-Alanine (R07460, EC 2.8.1.7). Catalysed by cysteine desulfurase: Thexy_1049, Thexy_1450.
  Mercaptopyruvate <=> L-Cysteine. L-Cysteine + 2-Oxoglutarate <=> Mercaptopyruvate + Glutamate (R00896, EC 2.6.1.1). Catalysed by aspartate aminotransferase: Thexy_0848, Thexy_1256.
  Phosphoenolpyruvate <=> Pyruvate. Nucleoside triphosphate + Pyruvate <=> NDP + Phosphoenolpyruvate (R02320, EC 2.7.1.40). Catalysed by pyruvate kinase: Thexy_0635.
  Oxaloacetate <=> L-Aspartate. L-Aspartate + H2O + Oxygen <=> Oxaloacetate + Ammonia + Hydrogen peroxide (R00357, EC 1.4.3.16). Catalysed by L-aspartate oxidase: Thexy_0430.
  Oxaloacetate <=> Pyruvate. Oxaloacetate + 2 Sodium cation <=> Pyruvate + CO2 + 2 Sodium cation (R12212, EC 7.2.4.2). Catalysed by oxaloacetate decarboxylase (Na+ extruding) subunit alpha: Thexy_1228; carboxybiotin decarboxylase: Thexy_1619.
  L-Threonine O-3-phosphate <=> D-1-Aminopropan-2-ol O-phosphate. L-Threonine O-3-phosphate <=> D-1-Aminopropan-2-ol O-phosphate + CO2 (R06530, EC 4.1.1.81). Catalysed by threonine-phosphate decarboxylase: Thexy_1957.
  2-Oxoglutarate <=> Succinyl-CoA. 2-Oxoglutarate + CoA + NAD+ <=> Succinyl-CoA + CO2 + NADH + H+ (R08549, EC 1.2.1.105). Catalysed by dihydrolipoyl dehydrogenase: Thexy_0469, Thexy_0914.
  Phenylpyruvate <=> 2-Hydroxy-3-phenylpropenoate (R01378, EC 5.3.2.1). Catalysed by phenylpyruvate tautomerase: Thexy_1717.
  2-Phenylacetamide <=> Phenylacetic acid. 2-Phenylacetamide + H2O <=> Phenylacetic acid + Ammonia (R02540, EC 3.5.1.4). Catalysed by amidase: Thexy_0992.
  3-(4-Hydroxyphenyl)pyruvate <=> 2-Hydroxy-3-(4-hydroxyphenyl)propenoate (R03342, EC 5.3.2.1). Catalysed by phenylpyruvate tautomerase: Thexy_1717.
  Mandelonitrile <=> Prunasin. Prunasin + H2O <=> Mandelonitrile + D-Glucose (R02558, EC 3.2.1.21). Catalysed by beta-glucosidase: Thexy_2213.
  Prunasin <=> Amygdalin. Prunasin + D-Glucose <=> Amygdalin + H2O (R02985, EC 3.2.1.21). Catalysed by beta-glucosidase: Thexy_2213.
  Quercetin <=> Isoquercitrin. Isoquercitrin + H2O <=> Quercetin + beta-D-Glucose (R13065, EC 3.2.1.21). Catalysed by beta-glucosidase: Thexy_2213.
  Glycerone phosphate <=> Methylglyoxal. Glycerone phosphate <=> Methylglyoxal + Orthophosphate (R01016, EC 4.2.3.3). Catalysed by methylglyoxal synthase: Thexy_1568.
  2-Deoxy-5-keto-D-gluconic acid 6-phosphate <=> 2-Deoxy-5-keto-D-gluconic acid. 2-Deoxy-5-keto-D-gluconic acid + ATP <=> 2-Deoxy-5-keto-D-gluconic acid 6-phosphate + ADP (R05661, EC 2.7.1.92). Catalysed by 5-dehydro-2-deoxygluconokinase: Thexy_0938.
  D-Fructose 6-phosphate <=> D-Fructose 1,6-bisphosphate. Diphosphate + D-Fructose 6-phosphate <=> Orthophosphate + D-Fructose 1,6-bisphosphate (R00764, EC 2.7.1.90). Catalysed by ATP-dependent phosphofructokinase / diphosphate-dependent phosphofructokinase: Thexy_0959.
  D-Ribulose 5-phosphate <=> D-Ribulose. ATP + D-Ribulose <=> ADP + D-Ribulose 5-phosphate (R01526, EC 2.7.1.16). Catalysed by L-ribulokinase: Thexy_0555.
  GTP <=> Guanosine 3'-diphosphate 5'-triphosphate. ATP + GTP <=> AMP + Guanosine 3'-diphosphate 5'-triphosphate (R00429, EC 2.7.6.5). Catalysed by GTP diphosphokinase / guanosine-3',5'-bis(diphosphate) 3'-diphosphatase: Thexy_1416.
  Guanosine 3'-diphosphate 5'-triphosphate <=> Guanosine 3',5'-bis(diphosphate). Guanosine 3'-diphosphate 5'-triphosphate + H2O <=> Guanosine 3',5'-bis(diphosphate) + Orthophosphate (R03409, EC 3.6.1.11, 3.6.1.40). Catalysed by exopolyphosphatase / guanosine-5'-triphosphate,3'-diphosphate pyrophosphatase: Thexy_0230.
  Guanosine 3',5'-bis(diphosphate) <=> GDP. Guanosine 3',5'-bis(diphosphate) + H2O <=> GDP + Diphosphate (R00336, EC 3.1.7.2). Catalysed by GTP diphosphokinase / guanosine-3',5'-bis(diphosphate) 3'-diphosphatase: Thexy_1416.
  GDP <=> GTP. GTP + Pyruvate <=> GDP + Phosphoenolpyruvate (R00430, EC 2.7.1.40). Catalysed by pyruvate kinase: Thexy_0635.
  Guanine <=> GMP. GMP + Diphosphate <=> Guanine + 5-Phospho-alpha-D-ribose 1-diphosphate (R01229, EC 2.4.2.8). Catalysed by hypoxanthine phosphoribosyltransferase: Thexy_0258.
  Xanthine <=> Xanthosine 5'-phosphate. Xanthosine 5'-phosphate + Diphosphate <=> Xanthine + 5-Phospho-alpha-D-ribose 1-diphosphate (R02142, EC 2.4.2.8). Catalysed by hypoxanthine phosphoribosyltransferase: Thexy_0258.
  Xanthosine 5'-phosphate <=> Xanthosine. Xanthosine 5'-phosphate + H2O <=> Xanthosine + Orthophosphate (R02719, EC 3.1.3.5). Catalysed by 5'/3'-nucleotidase: Thexy_1231; 2',3'-cyclic-nucleotide 2'-phosphodiesterase / 3'-nucleotidase / 5'-nucleotidase: Thexy_1993.
  Xanthosine <=> Xanthine. Xanthosine + Orthophosphate <=> Xanthine + alpha-D-Ribose 1-phosphate (R02297, EC 2.4.2.1). Catalysed by purine-nucleoside phosphorylase: Thexy_0828.
  dGTP <=> dGMP. dGTP + H2O <=> dGMP + Diphosphate (R01855, EC 3.6.1.-). Catalysed by XTP/dITP diphosphohydrolase: Thexy_0743.
  dGTP <=> Deoxyguanosine. dGTP + H2O <=> Deoxyguanosine + Triphosphate (R01856, EC 3.1.5.1). Catalysed by dGTPase: Thexy_0822.
  Deoxyguanosine <=> dGMP. dGMP + H2O <=> Deoxyguanosine + Orthophosphate (R01968, EC 3.1.3.5). Catalysed by 5'/3'-nucleotidase: Thexy_1231; 2',3'-cyclic-nucleotide 2'-phosphodiesterase / 3'-nucleotidase / 5'-nucleotidase: Thexy_1993.
  Deoxyguanosine <=> Guanine. Deoxyguanosine + Orthophosphate <=> Guanine + 2-Deoxy-D-ribose 1-phosphate (R01969, EC 2.4.2.1). Catalysed by purine-nucleoside phosphorylase: Thexy_0828.
  GTP <=> dGTP. GTP + Formate <=> dGTP + CO2 + H2O (R11633, EC 1.1.98.6). Catalysed by ribonucleoside-triphosphate reductase (formate): Thexy_0927.
  Tetrahydrofolate <=> Folinic acid. Folinic acid + L-Glutamate <=> Tetrahydrofolate + N-Formyl-L-glutamate (R03189, EC 2.1.2.5). Catalysed by glutamate formiminotransferase / 5-formyltetrahydrofolate cyclo-ligase: Thexy_1941.
  Folinic acid <=> 5,10-Methenyltetrahydrofolate. ATP + Folinic acid + H+ <=> ADP + Orthophosphate + 5,10-Methenyltetrahydrofolate (R02301, EC 6.3.3.2). Catalysed by glutamate formiminotransferase / 5-formyltetrahydrofolate cyclo-ligase: Thexy_1941.
  Tetrahydrofolate <=> 10-Formyltetrahydrofolate. L-Methionyl-tRNA + 10-Formyltetrahydrofolate <=> Tetrahydrofolate + N-Formylmethionyl-tRNA (R03940, EC 2.1.2.9). Catalysed by methionyl-tRNA formyltransferase: Thexy_1392, Thexy_1878.
  Tetrahydrofolate <=> 5,10-Methenyltetrahydrofolate. 5'-Phosphoribosylglycinamide + 5,10-Methenyltetrahydrofolate + H2O <=> 5'-Phosphoribosyl-N-formylglycinamide + Tetrahydrofolate (R04326, EC 2.1.2.2). Catalysed by phosphoribosylglycinamide formyltransferase 1: Thexy_0713.
  L-Methionine <=> Methanethiol. O-Acetyl-L-homoserine + Methanethiol <=> L-Methionine + Acetate (R00651, EC 2.5.1.49). Catalysed by O-acetylhomoserine (thiol)-lyase: Thexy_0603.
  Adenosine <=> Adenine. Adenosine + Orthophosphate <=> Adenine + alpha-D-Ribose 1-phosphate (R01561, EC 2.4.2.1). Catalysed by purine-nucleoside phosphorylase: Thexy_0828; purine-nucleoside/S-methyl-5'-thioadenosine phosphorylase / adenosine deaminase: Thexy_2161.
  AMP <=> Adenine. AMP + Diphosphate <=> Adenine + 5-Phospho-alpha-D-ribose 1-diphosphate (R00190, EC 2.4.2.7). Catalysed by adenine phosphoribosyltransferase: Thexy_1417.
  dATP <=> dADP. dATP + Pyruvate <=> dADP + Phosphoenolpyruvate (R01138, EC 2.7.1.40). Catalysed by pyruvate kinase: Thexy_0635.
  dADP <=> dAMP. ATP + dAMP <=> ADP + dADP (R01547, EC 2.7.4.3). Catalysed by adenylate kinase: Thexy_0355.
  dAMP <=> Deoxyadenosine. dAMP + H2O <=> Deoxyadenosine + Orthophosphate (R02088, EC 3.1.3.5). Catalysed by 5'/3'-nucleotidase: Thexy_1231; 2',3'-cyclic-nucleotide 2'-phosphodiesterase / 3'-nucleotidase / 5'-nucleotidase: Thexy_1993.
  Deoxyadenosine <=> Adenine. Deoxyadenosine + Orthophosphate <=> Adenine + 2-Deoxy-D-ribose 1-phosphate (R02557, EC 2.4.2.1). Catalysed by purine-nucleoside phosphorylase: Thexy_0828.
  ATP <=> dATP. ATP + Formate <=> dATP + CO2 + H2O (R11634, EC 1.1.98.6). Catalysed by ribonucleoside-triphosphate reductase (formate): Thexy_0927.
  L-Methionine <=> L-Methionine S-oxide. L-Methionine + Thioredoxin disulfide + H2O <=> L-Methionine S-oxide + Thioredoxin (R02025, EC 1.8.4.14). Catalysed by L-methionine (R)-S-oxide reductase: Thexy_0835.
  Cob(I)yrinate a,c diamide <=> Adenosyl cobyrinate a,c diamide. Cob(I)yrinate a,c diamide + ATP <=> Adenosyl cobyrinate a,c diamide + Triphosphate (R05220, EC 2.5.1.17). Catalysed by cob(I)alamin adenosyltransferase: Thexy_1660.
  1-(5'-Phosphoribosyl)-5-amino-4-imidazolecarboxamide <=> 5-Amino-4-imidazolecarboxyamide. 1-(5'-Phosphoribosyl)-5-amino-4-imidazolecarboxamide + Diphosphate <=> 5-Amino-4-imidazolecarboxyamide + 5-Phospho-alpha-D-ribose 1-diphosphate (R04378, EC 2.4.2.7). Catalysed by adenine phosphoribosyltransferase: Thexy_1417.
  Hypoxanthine <=> Deoxyinosine. Deoxyinosine + Orthophosphate <=> Hypoxanthine + 2-Deoxy-D-ribose 1-phosphate (R02748, EC 2.4.2.1). Catalysed by purine-nucleoside phosphorylase: Thexy_0828.
  IMP <=> Hypoxanthine. IMP + Diphosphate <=> Hypoxanthine + 5-Phospho-alpha-D-ribose 1-diphosphate (R01132, EC 2.4.2.8). Catalysed by hypoxanthine phosphoribosyltransferase: Thexy_0258.
  Dimethylallyl diphosphate <=> tRNA containing 6-isopentenyladenosine. Dimethylallyl diphosphate + tRNA adenine <=> Diphosphate + tRNA containing 6-isopentenyladenosine (R01122, EC 2.5.1.75). Catalysed by tRNA dimethylallyltransferase: Thexy_1246.
  3-Methyl-2-oxobutanoic acid <=> L-Valine. L-Valine + H2O + NAD+ <=> 3-Methyl-2-oxobutanoic acid + Ammonia + NADH + H+ (R01434, EC 1.4.1.9). Catalysed by leucine dehydrogenase: Thexy_1634.
  2-Oxobutanoate <=> Propanoyl-CoA. 2-Oxobutanoate + CoA <=> Propanoyl-CoA + Formate (R06987, EC 2.3.1.54). Catalysed by formate C-acetyltransferase: Thexy_0062.
  (S)-3-Methyl-2-oxopentanoic acid <=> L-Isoleucine. L-Isoleucine + NAD+ + H2O <=> (S)-3-Methyl-2-oxopentanoic acid + Ammonia + NADH + H+ (R02196, EC 1.4.1.9). Catalysed by leucine dehydrogenase: Thexy_1634.
  alpha-D-Glucose <=> D-Fructose (R00878, EC 5.3.1.5). Catalysed by xylose isomerase: Thexy_2149.
  D-Fructose <=> D-Fructose 6-phosphate. ATP + D-Fructose <=> ADP + D-Fructose 6-phosphate (R00760, EC 2.7.1.4). Catalysed by fructokinase: Thexy_0937.
  D-Fructose 1-phosphate <=> Glycerone phosphate. D-Fructose 1-phosphate <=> Glycerone phosphate + D-Glyceraldehyde (R02568, EC 4.1.2.13). Catalysed by fructose-bisphosphate aldolase, class II: Thexy_2204.
  D-Fructose 1-phosphate <=> D-Fructose 1,6-bisphosphate. ATP + D-Fructose 1-phosphate <=> ADP + D-Fructose 1,6-bisphosphate (R13203, EC 2.7.1.56). Catalysed by 1-phosphofructokinase: Thexy_2229.
  D-Mannose <=> D-Mannose 6-phosphate. Protein N(pi)-phospho-L-histidine + D-Mannose <=> Protein histidine + D-Mannose 6-phosphate (R02630, EC 2.7.1.191). Catalysed by mannose PTS system EIIA component: Thexy_0795.
  D-Fructose <=> D-Fructose 1-phosphate. Protein N(pi)-phospho-L-histidine + D-Fructose <=> Protein histidine + D-Fructose 1-phosphate (R03232, EC 2.7.1.202). Catalysed by fructose PTS system EIIA component: Thexy_0292; fructose PTS system EIIBC or EIIC component: Thexy_0293, Thexy_2227.
  beta-D-Glucose <=> beta-D-Glucose 6-phosphate. ATP + beta-D-Glucose <=> ADP + beta-D-Glucose 6-phosphate (R01600, EC 2.7.1.2). Catalysed by glucokinase: Thexy_0070, Thexy_0534.
  alpha-D-Glucose <=> Dextrin. Dextrin + H2O <=> D-Glucose + Dextrin (R01791, EC 3.2.1.3). Catalysed by glucoamylase: Thexy_0637.
  alpha-D-Glucose 6-phosphate <=> alpha-D-Glucose. Protein N(pi)-phospho-L-histidine + D-Glucose <=> Protein histidine + alpha-D-Glucose 6-phosphate (R02738, EC 2.7.1.199). Catalysed by sugar PTS system EIIA component: Thexy_1928.
  CTP <=> CMP. CTP + H2O <=> CMP + Diphosphate (R00515, EC 3.6.1.-). Catalysed by nucleoside triphosphate pyrophosphatase: Thexy_1578.
  CMP <=> Cytidine. CMP + H2O <=> Cytidine + Orthophosphate (R00511, EC 3.1.3.5). Catalysed by 5'/3'-nucleotidase: Thexy_1231; 2',3'-cyclic-nucleotide 2'-phosphodiesterase / 3'-nucleotidase / 5'-nucleotidase: Thexy_1993.
  Cytidine <=> Uridine. Cytidine + H2O <=> Uridine + Ammonia (R01878, EC 3.5.4.5). Catalysed by cytidine deaminase: Thexy_1934.
  Cytidine <=> Cytosine. Cytidine + Orthophosphate <=> Cytosine + alpha-D-Ribose 1-phosphate (R02296, EC 2.4.2.2). Catalysed by pyrimidine-nucleoside phosphorylase: Thexy_1932.
  CMP <=> Cytidine. ATP + Cytidine <=> ADP + CMP (R00513, EC 2.7.1.48). Catalysed by uridine kinase: Thexy_0799.
  CMP <=> Cytidine. UTP + Cytidine <=> UDP + CMP (R00516). Catalysed by uridine kinase: Thexy_0799.
  CMP <=> Cytidine. GTP + Cytidine <=> GDP + CMP (R00517, EC 2.7.1.48). Catalysed by uridine kinase: Thexy_0799.
  CMP <=> Cytidine. dATP + Cytidine <=> dADP + CMP (R01548). Catalysed by uridine kinase: Thexy_0799.
  CMP <=> Cytidine. dGTP + Cytidine <=> dGDP + CMP (R02091). Catalysed by uridine kinase: Thexy_0799.
  CMP <=> Cytidine. dCTP + Cytidine <=> dCDP + CMP (R02371). Catalysed by uridine kinase: Thexy_0799.
  CMP <=> Cytidine. dUTP + Cytidine <=> dUDP + CMP (R02372). Catalysed by uridine kinase: Thexy_0799.
  CDP <=> CMP. ATP + CMP <=> ADP + CDP (R00512, EC 2.7.4.25). Catalysed by CMP/dCMP kinase: Thexy_1236.
  dUDP <=> dUMP. ATP + dUMP <=> ADP + dUDP (R02098, EC 2.7.4.9). Catalysed by dTMP kinase: Thexy_0074.
  dUMP <=> dCMP. dCMP + H2O <=> dUMP + Ammonia (R01663, EC 3.5.4.12). Catalysed by dCMP deaminase: Thexy_2191.
  dUTP <=> UTP. UTP + Formate <=> dUTP + CO2 + H2O (R11635, EC 1.1.98.6). Catalysed by ribonucleoside-triphosphate reductase (formate): Thexy_0927.
  CTP <=> dCTP. CTP + Formate <=> dCTP + CO2 + H2O (R11636, EC 1.1.98.6). Catalysed by ribonucleoside-triphosphate reductase (formate): Thexy_0927.
  Glutaconyl-1-CoA <=> Crotonoyl-CoA. Glutaconyl-1-CoA <=> Crotonoyl-CoA + CO2 (R03028, EC 1.3.8.6, 7.2.4.5). Catalysed by carboxybiotin decarboxylase: Thexy_1619.
  L-Serine <=> Dehydroalanine. L-Serine <=> Dehydroalanine + H2O (R00590, EC 4.3.1.17). Catalysed by L-serine dehydratase: Thexy_1107, Thexy_1108.
  L-Serine <=> 5,10-Methylenetetrahydromethanopterin. L-Serine + 5,6,7,8-Tetrahydromethanopterin <=> 5,10-Methylenetetrahydromethanopterin + Glycine + H2O (R09099, EC 2.1.2.1). Catalysed by glycine hydroxymethyltransferase: Thexy_0455.
  Hydroxyproline <=> L-1-Pyrroline-3-hydroxy-5-carboxylate. Hydroxyproline + NAD+ <=> L-1-Pyrroline-3-hydroxy-5-carboxylate + NADH + H+ (R03291, EC 1.5.1.2). Catalysed by pyrroline-5-carboxylate reductase: Thexy_1248.
  Hydroxyproline <=> L-1-Pyrroline-3-hydroxy-5-carboxylate. Hydroxyproline + NADP+ <=> L-1-Pyrroline-3-hydroxy-5-carboxylate + NADPH + H+ (R03293, EC 1.5.1.2). Catalysed by pyrroline-5-carboxylate reductase: Thexy_1248.
  alpha-D-Ribose 1-phosphate <=> D-Ribose 5-phosphate (R01057, EC 5.4.2.2, 5.4.2.7). Catalysed by phosphopentomutase: Thexy_1933; phosphomannomutase / phosphoglucomutase: Thexy_1711.
  UMP <=> UTP. UTP + H2O <=> UMP + Diphosphate (R00662, EC 3.6.1.-). Catalysed by nucleoside triphosphate pyrophosphatase: Thexy_1578.
  UMP <=> Uridine. UMP + H2O <=> Uridine + Orthophosphate (R00963, EC 3.1.3.5). Catalysed by 5'/3'-nucleotidase: Thexy_1231; 2',3'-cyclic-nucleotide 2'-phosphodiesterase / 3'-nucleotidase / 5'-nucleotidase: Thexy_1993.
  UMP <=> Uracil. UMP + Diphosphate <=> Uracil + 5-Phospho-alpha-D-ribose 1-diphosphate (R00966, EC 2.4.2.9). Catalysed by uracil phosphoribosyltransferase: Thexy_2192; pyrimidine operon attenuation protein / uracil phosphoribosyltransferase: Thexy_1412.
  UMP <=> Uridine. UTP + Uridine <=> UDP + UMP (R00967). Catalysed by uridine kinase: Thexy_0799.
  UMP <=> Uridine. GTP + Uridine <=> GDP + UMP (R00968, EC 2.7.1.48). Catalysed by uridine kinase: Thexy_0799.
  UMP <=> Uridine. ITP + Uridine <=> IDP + UMP (R00970). Catalysed by uridine kinase: Thexy_0799.
  UMP <=> Uridine. dGTP + Uridine <=> dGDP + UMP (R01880). Catalysed by uridine kinase: Thexy_0799.
  UMP <=> Uridine. dTTP + Uridine <=> dTDP + UMP (R02097). Catalysed by uridine kinase: Thexy_0799.
  UMP <=> Uridine. dCTP + Uridine <=> dCDP + UMP (R02327). Catalysed by uridine kinase: Thexy_0799.
  UMP <=> Uridine. dUTP + Uridine <=> dUDP + UMP (R02332). Catalysed by uridine kinase: Thexy_0799.
  Thiamin diphosphate <=> Thiamin monophosphate. Thiamin diphosphate + H2O <=> Thiamin monophosphate + Orthophosphate (R00615, EC 3.6.1.-). Catalysed by ribosome biogenesis GTPase / thiamine phosphate phosphatase: Thexy_1385.
  Thiamin diphosphate <=> Thiamin triphosphate. Thiamin diphosphate + ADP <=> Thiamin triphosphate + AMP (R11319, EC 2.7.4.3). Catalysed by adenylate kinase: Thexy_0355.
  D-Tagaturonate <=> D-Fructuronate (R11624, EC 5.1.2.7). Catalysed by tagaturonate epimerase: Thexy_2043.
  meso-2,6-Diaminoheptanedioate <=> UDP-N-acetylmuramoyl-L-alanyl-gamma-D-glutamyl-meso-2,6-diaminopimelate. ATP + UDP-N-acetylmuramoyl-L-alanyl-D-glutamate + meso-2,6-Diaminoheptanedioate <=> ADP + Orthophosphate + UDP-N-acetylmuramoyl-L-alanyl-gamma-D-glutamyl-meso-2,6-diaminopimelate (R02788, EC 6.3.2.13). Catalysed by UDP-N-acetylmuramoyl-L-alanyl-D-glutamate--2,6-diaminopimelate ligase: Thexy_1059.
  UDP-N-acetylmuramoyl-L-alanyl-gamma-D-glutamyl-meso-2,6-diaminopimelate <=> UDP-N-acetylmuramoyl-L-alanyl-D-glutamyl-6-carboxy-L-lysyl-D-alanyl-D-alanine. ATP + UDP-N-acetylmuramoyl-L-alanyl-gamma-D-glutamyl-meso-2,6-diaminopimelate + D-Alanyl-D-alanine <=> ADP + Orthophosphate + UDP-N-acetylmuramoyl-L-alanyl-D-glutamyl-6-carboxy-L-lysyl-D-alanyl-D-alanine (R04617, EC 6.3.2.10). Catalysed by UDP-N-acetylmuramoyl-tripeptide--D-alanyl-D-alanine ligase: Thexy_1060.
  UDP-N-acetylmuramoyl-L-alanyl-D-glutamyl-6-carboxy-L-lysyl-D-alanyl-D-alanine <=> Undecaprenyl-diphospho-N-acetylmuramoyl-L-alanyl-D-glutamyl-meso-2,6-diaminopimeloyl-D-alanyl-D-alanine. UDP-N-acetylmuramoyl-L-alanyl-D-glutamyl-6-carboxy-L-lysyl-D-alanyl-D-alanine + di-trans,poly-cis-Undecaprenyl phosphate <=> UMP + Undecaprenyl-diphospho-N-acetylmuramoyl-L-alanyl-D-glutamyl-meso-2,6-diaminopimeloyl-D-alanyl-D-alanine (R05630, EC 2.7.8.13). Catalysed by phospho-N-acetylmuramoyl-pentapeptide-transferase: Thexy_1061.
  Undecaprenyl-diphospho-N-acetylmuramoyl-L-alanyl-D-glutamyl-meso-2,6-diaminopimeloyl-D-alanyl-D-alanine <=> Undecaprenyl-diphospho-N-acetylmuramoyl-(N-acetylglucosamine)-L-alanyl-D-glutamyl-meso-2,6-diaminopimeloyl-D-alanyl-D-alanine. Undecaprenyl-diphospho-N-acetylmuramoyl-L-alanyl-D-glutamyl-meso-2,6-diaminopimeloyl-D-alanyl-D-alanine + UDP-N-acetyl-alpha-D-glucosamine <=> Undecaprenyl-diphospho-N-acetylmuramoyl-(N-acetylglucosamine)-L-alanyl-D-glutamyl-meso-2,6-diaminopimeloyl-D-alanyl-D-alanine + UDP (R05032, EC 2.4.1.227). Catalysed by UDP-N-acetylglucosamine--N-acetylmuramyl-(pentapeptide) pyrophosphoryl-undecaprenol N-acetylglucosamine transferase: Thexy_1064.
  Sucrose <=> D-Glucose + D-Fructose. Sucrose + H2O <=> D-Fructose + D-Glucose (R00801, EC 3.2.1.26). Catalysed by beta-fructofuranosidase: Thexy_0936.
  alpha,alpha-Trehalose <=> D-Glucose. alpha,alpha-Trehalose + Orthophosphate <=> D-Glucose + beta-D-Glucose 1-phosphate (R02727, EC 2.4.1.64). Catalysed by alpha,alpha-trehalose phosphorylase: Thexy_1664.
  Cellobiose <=> D-Glucose. Cellobiose + H2O <=> 2 D-Glucose (R00306, EC 3.2.1.21). Catalysed by beta-glucosidase: Thexy_2213.
  Cellodextrin <=> Cellobiose. Cellodextrin + (n-2) H2O <=> (n-2) D-Glucose + Cellobiose (R02887, EC 3.2.1.21). Catalysed by beta-glucosidase: Thexy_2213.
  beta-D-Glucoside <=> D-Glucose. beta-D-Glucoside + H2O <=> D-Glucose + ROH (R03527, EC 3.2.1.21). Catalysed by beta-glucosidase: Thexy_2213.
  L-Xylulose <=> L-Xylulose 1-phosphate. ATP + L-Xylulose <=> ADP + L-Xylulose 1-phosphate (R01902, EC 2.7.1.5). Catalysed by rhamnulokinase: Thexy_2083.
  L-Arabinose <=> L-Ribulose (R01761, EC 5.3.1.4). Catalysed by L-arabinose isomerase: Thexy_0554.
  (Indol-3-yl)acetamide <=> Indole-3-acetate. (Indol-3-yl)acetamide + H2O <=> Indole-3-acetate + Ammonia (R03096, EC 3.5.1.4). Catalysed by amidase: Thexy_0992.
  Formylanthranilate <=> Anthranilate. Formylanthranilate + H2O <=> Formate + Anthranilate (R00988, EC 3.5.1.9). Catalysed by arylformamidase: Thexy_1104.
  Nicotinate D-ribonucleotide <=> Nicotinate. Nicotinate D-ribonucleotide + Diphosphate + ADP + Orthophosphate <=> Nicotinate + 5-Phospho-alpha-D-ribose 1-diphosphate + ATP + H2O + H+ (R01724, EC 6.3.4.21). Catalysed by nicotinate phosphoribosyltransferase: Thexy_1595.
  Nicotinate D-ribonucleotide <=> Nicotinate D-ribonucleoside. Nicotinate D-ribonucleotide + H2O <=> Nicotinate D-ribonucleoside + Orthophosphate (R03346, EC 3.1.3.5). Catalysed by 5'/3'-nucleotidase: Thexy_1231; 2',3'-cyclic-nucleotide 2'-phosphodiesterase / 3'-nucleotidase / 5'-nucleotidase: Thexy_1993.
  Nicotinate D-ribonucleoside <=> Nicotinate. Nicotinate D-ribonucleoside + Orthophosphate <=> Nicotinate + alpha-D-Ribose 1-phosphate + H+ (R02295, EC 2.4.2.1). Catalysed by purine-nucleoside phosphorylase: Thexy_0828.
  NAD+ <=> NADP+. ATP + NAD+ <=> ADP + NADP+ (R00104, EC 2.7.1.23). Catalysed by NAD+ kinase: Thexy_1192.
  NAD+ <=> Nicotinamide. NAD+ + Histone N6-acetyl-L-lysine + H2O <=> Nicotinamide + Histone-L-lysine + O-Acetyl-ADP-ribose + H+ (R10633, EC 2.3.1.286). Catalysed by NAD-dependent protein deacetylase/lipoamidase: Thexy_0842.
  NAD+ <=> Nicotinamide. NAD+ + Protein N6-acetyl-L-lysine + H2O <=> Nicotinamide + Protein lysine + O-Acetyl-ADP-ribose + H+ (R10634, EC 2.3.1.286). Catalysed by NAD-dependent protein deacetylase/lipoamidase: Thexy_0842.
  dGDP <=> dGTP. dGTP + Pyruvate <=> dGDP + Phosphoenolpyruvate (R01858, EC 2.7.1.40). Catalysed by pyruvate kinase: Thexy_0635.
  dGDP <=> dGMP. ATP + dGMP <=> ADP + dGDP (R02090, EC 2.7.4.8). Catalysed by guanylate kinase: Thexy_1397.
  dCDP <=> dCMP. ATP + dCMP <=> ADP + dCDP (R01665, EC 2.7.4.25). Catalysed by CMP/dCMP kinase: Thexy_1236.
  4-Methyl-2-oxopentanoate <=> L-Leucine. L-Leucine + H2O + NAD+ <=> 4-Methyl-2-oxopentanoate + Ammonia + NADH + H+ (R01088, EC 1.4.1.9). Catalysed by leucine dehydrogenase: Thexy_1634.
  L-Alanine <=> Pyruvate. L-Alanine + NAD+ + H2O <=> Pyruvate + Ammonia + NADH + H+ (R00396, EC 1.4.1.1). Catalysed by alanine dehydrogenase: Thexy_1627.
  L-Alanine <=> D-Alanine (R00401, EC 5.1.1.1). Catalysed by alanine racemase: Thexy_0418.
  L-Citrulline <=> L-Arginine. L-Arginine + H2O <=> L-Citrulline + Ammonia (R00552, EC 3.5.3.6). Catalysed by arginine deiminase: Thexy_0082, Thexy_0173.
  4-Guanidinobutanamide <=> 4-Guanidinobutanoate. 4-Guanidinobutanamide + H2O <=> 4-Guanidinobutanoate + Ammonia (R03180, EC 3.5.1.4). Catalysed by amidase: Thexy_0992.
  Indole <=> L-Tryptophan. L-Serine + Indole <=> L-Tryptophan + H2O (R00674, EC 4.2.1.20). Catalysed by tryptophan synthase alpha chain: Thexy_1467; tryptophan synthase beta chain: Thexy_1468.
  D-Gluconic acid <=> 6-Phospho-D-gluconate. ATP + D-Gluconic acid <=> ADP + 6-Phospho-D-gluconate (R01737, EC 2.7.1.12). Catalysed by gluconokinase: Thexy_2041.
  2-Dehydro-3-deoxy-D-gluconate <=> (4S)-4,6-Dihydroxy-2,5-dioxohexanoate. 2-Dehydro-3-deoxy-D-gluconate + NAD+ <=> (4S)-4,6-Dihydroxy-2,5-dioxohexanoate + NADH + H+ (R01542, EC 1.1.1.127). Catalysed by 2-dehydro-3-deoxy-D-gluconate 5-dehydrogenase: Thexy_2035.
  O-Phospho-L-serine <=> L-Cysteine. O-Phospho-L-serine + Hydrogen sulfide <=> L-Cysteine + Orthophosphate (R07274, EC 2.5.1.47). Catalysed by cysteine synthase: Thexy_0591.
  Thymine <=> Thymidine. Thymidine + Orthophosphate <=> Thymine + 2-Deoxy-D-ribose 1-phosphate (R01570, EC 2.4.2.2). Catalysed by pyrimidine-nucleoside phosphorylase: Thexy_1932.
  Thymidine <=> dTMP. ATP + Thymidine <=> ADP + dTMP (R01567, EC 2.7.1.21). Catalysed by thymidine kinase: Thexy_2200.
  dTTP <=> dTMP. dTTP + H2O <=> dTMP + Diphosphate (R11323, EC 3.6.1.-). Catalysed by nucleoside triphosphate pyrophosphatase: Thexy_1578.
  Thymidine <=> dTMP. dTMP + H2O <=> Thymidine + Orthophosphate (R01569, EC 3.1.3.5). Catalysed by 5'/3'-nucleotidase: Thexy_1231; 2',3'-cyclic-nucleotide 2'-phosphodiesterase / 3'-nucleotidase / 5'-nucleotidase: Thexy_1993.
  Biotin <=> Biotinyl-5'-AMP. ATP + Biotin <=> Diphosphate + Biotinyl-5'-AMP (R01074, EC 6.3.4.15). Catalysed by BirA family transcriptional regulator, biotin operon repressor / biotin---[acetyl-CoA-carboxylase] ligase: Thexy_0531.
  Biotinyl-5'-AMP <=> Holo-[carboxylase]. Biotinyl-5'-AMP + Apo-[carboxylase] <=> AMP + Holo-[carboxylase] (R05145, EC 6.3.4.15). Catalysed by BirA family transcriptional regulator, biotin operon repressor / biotin---[acetyl-CoA-carboxylase] ligase: Thexy_0531.
